# Phosphonate and phosphinate metabolism - Clostridium beijerinckii ATCC 35702
KEGG pathway cbz00440
Organism: Clostridium beijerinckii ATCC 35702 (Prokaryotes > Bacteria > Clostridia > Clostridium)
Genes are placed on KEGG's reference pathway by orthology. The organism may not use every step.
Class: Metabolism > Metabolism of other amino acids

[Reactions]
  Phosphoenolpyruvate <=> 3-Phosphonopyruvate (R00661, EC 5.4.2.9). Catalysed by phosphoenolpyruvate phosphomutase / 2-hydroxyethylphosphonate cytidylyltransferase: Cbs_4338.
  3-Phosphonopyruvate => Phosphonoacetaldehyde. 3-Phosphonopyruvate <=> Phosphonoacetaldehyde + CO2 (R04053, EC 4.1.1.82). Catalysed by phosphonopyruvate decarboxylase: Cbs_4337.
  Phosphonoacetate => Acetate. Phosphonoacetate + H2O <=> Acetate + Orthophosphate (R00318, EC 3.11.1.2). Catalysed by phosphonoacetate hydrolase: Cbs_3507.
  2-Aminoethylphosphonate => Phosphonoacetaldehyde. 2-Aminoethylphosphonate + Pyruvate <=> Phosphonoacetaldehyde + L-Alanine (R04152, EC 2.6.1.37). Catalysed by 2-aminoethylphosphonate-pyruvate transaminase: Cbs_4336.
